# Phospholipid Biosynthesis CL(15:0/20:1(11Z)/15:0/20:1(13Z)) (PW761032)

Organism: Escherichia coli
Category: Metabolic

## Summary
Phospholipids are membrane components in E. coli. The major phospholipids of E. coli are phosphatidylethanolamine, phosphatidylglycerol and cardiolipin. All phospholipids contain sn-glycerol-3-phosphate esterified with fatty acids at the sn-1 and sn-2 positions. The reaction starts from a glycerone phosphate (dihydroxyacetone phosphate) produced in glycolysis. The glycerone phosphate is transformed to a sn-glycerol 3-phosphate (glycerol 3 phosphate) by NADPH driven glycerol-3-phosphate dehydrogenase. Sn-glycerol 3-phosphate is transformed to a 1-acyl-sn-glycerol 3-phosphate(1-oleyl-2-lyso-phosphatidate , 1-palmitoylglycerol 3-phosphate , 1-stearoyl-sn-glycerol 3-phosphate). This can be achieve by a sn-glycerol-3-phosphate 1-0-acyltransferase that interacts either with a long-chain acyl-CoA or with an acyl-[acp]. The 1-acyl-sn-glycerol 3-phosphate is transformed into a 1,2-diacyl-sn-glycerol 3-phosphate through a 1-acylglycerol-3-phosphate O-acyltransferase. This compound is then converted into a CPD-diacylglycerol through a CTP (phosphatidate cytididyltransferase. CPD-diacylglycerol can be transformed either to a L-1-phosphatidylserine or a L-1-phosphatidylglycerol-phosphate through a phosphatidylserine synthase or a phosphatidylglycerophosphate synthase respectively. The L-1-phosphatidylserine transforms into L-1-phosphatidylethanolamine through a phosphatidylserine decarboxylase, o the other hand L-1-phosphatidylglycerol-phosphate gets transformed into a L-1-phosphatidyl-glycerol through a phosphatidylglycerophosphatase. These 2 products combines produce a cardiolipin and a ethanolamine. The L-1 phosphatidyl-glycerol can also interact with cardiolipin synthase resulting in a glycerol and a cardiolipin.

## Proteins
Glycerol-3-phosphate dehydrogenase [NAD(P)+] (gpsA, P0A6S7); Glycerol-3-phosphate acyltransferase (plsB, P0A7A7); 1-acyl-sn-glycerol-3-phosphate acyltransferase (plsC, P26647); Phosphatidate cytidylyltransferase (cdsA, P0ABG1); CDP-diacylglycerol--serine O-phosphatidyltransferase (pssA, P23830); Phosphatidylserine decarboxylase proenzyme (psd, P0A8K1); CDP-diacylglycerol--glycerol-3-phosphate 3-phosphatidyltransferase (pgsA, P0ABF8); Phosphatidylglycerophosphatase B (pgpB, P0A924); Phosphatidylglycerophosphatase A (pgpA, P18200); Cardiolipin synthase C (clsC, P75919)

## Metabolites
CDP-DG(15:0/20:1(11Z)); Cytidine monophosphate; Cytidine triphosphate; DG(15:0/20:1(11Z)/0:0); Dihydroxyacetone phosphate; Ethanolamine; Glycerol 3-phosphate; L-Serine; LysoPA(15:0/0:0); NADP; NADPH; PE(15:0/20:1(11Z)); Pentadecanoyl-CoA; PG(15:0/20:1(11Z)); PGP(15:0/20:1(11Z)); PS(15:0/20:1(11Z))

## Reactions among these elements
1. Dihydroxyacetone phosphate + Hydrogen Ion + NADPH => NADP + Glycerol 3-phosphate; catalyst: glycerol-3-phosphate dehydrogenase (aerobic) (gpsA)
2. CDP-DG(15:0/20:1(11Z)) + Glycerol 3-phosphate => PGP(15:0/20:1(11Z)) + Hydrogen Ion + Cytidine monophosphate; catalyst: CDP-diacylglycerol--glycerol-3-phosphate 3-phosphatidyltransferase
3. Pentadecanoyl-CoA + Glycerol 3-phosphate => Coenzyme A + LysoPA(15:0/0:0); catalyst: Glycerol-3-phosphate acyltransferase, glycerol-3-phosphate acyltransferase (plsB)

## References
PMID 26443744